Biosynthesis of secondary metabolites - Megasphaera massiliensis (part 2 of 2)
KEGG pathway mmax01110
Organism: Megasphaera massiliensis (Prokaryotes > Bacteria > other Bacillota > Megasphaera)
Genes are placed on KEGG's reference pathway by orthology. The organism may not use every step.

[Further reactions]
  L-Methionine <=> S-Adenosyl-L-methionine. Orthophosphate + Diphosphate + S-Adenosyl-L-methionine <=> ATP + L-Methionine + H2O (R00177, EC 2.5.1.6). Catalysed by S-adenosylmethionine synthetase: metK (LCQ47_02605).
  Acetyl-CoA + Oxaloacetate <=> Citrate. Citrate + CoA <=> Acetyl-CoA + H2O + Oxaloacetate (R00351, EC 2.3.3.5). Catalysed by 2-methylcitrate synthase: LCQ47_07745.
  3-Methyl-2-oxobutanoic acid <=> 2-Dehydropantoate. 5,10-Methylenetetrahydrofolate + 3-Methyl-2-oxobutanoic acid + H2O <=> Tetrahydrofolate + 2-Dehydropantoate (R01226, EC 2.1.2.11). Catalysed by 3-methyl-2-oxobutanoate hydroxymethyltransferase: panB (LCQ47_11560).
  (R)-Pantoate + beta-Alanine <=> Pantothenate. ATP + (R)-Pantoate + beta-Alanine <=> AMP + Diphosphate + Pantothenate (R02473, EC 6.3.2.1). Catalysed by pantoate--beta-alanine ligase: panC (LCQ47_07920).
  L-Arogenate <=> L-Phenylalanine. L-Arogenate <=> L-Phenylalanine + H2O + CO2 (R00691, EC 4.2.1.51). Catalysed by chorismate mutase / prephenate dehydratase: pheA.
  trans,trans-Farnesyl diphosphate <=> di-trans,poly-cis-Undecaprenyl diphosphate. trans,trans-Farnesyl diphosphate + 8 Isopentenyl diphosphate <=> di-trans,poly-cis-Undecaprenyl diphosphate + 8 Diphosphate (R06447, EC 2.5.1.31). Catalysed by undecaprenyl diphosphate synthase: LCQ47_02760.
  Acyl-carrier protein + Malonyl-CoA <=> Malonyl-[acyl-carrier protein]. Malonyl-CoA + Acyl-carrier protein <=> CoA + Malonyl-[acyl-carrier protein] (R01626, EC 2.3.1.39). Catalysed by [acyl-carrier-protein] S-malonyltransferase: fabD (LCQ47_04900).
  Acetaldehyde <=> Acetate. Acetaldehyde + NAD+ + H2O <=> Acetate + NADH + H+ (R00710, EC 1.2.1.3). Catalysed by aldehyde dehydrogenase (NAD+): LCQ47_03465, LCQ47_11595.
  Malonyl-CoA <=> Dodecanoyl-[acyl-carrier protein]. Malonyl-CoA + Acetyl-CoA <=> Dodecanoyl-[acyl-carrier protein] (R11671). Catalysed by 3-oxoacyl-[acyl-carrier protein] reductase: fabG (LCQ47_04895); [acyl-carrier-protein] S-malonyltransferase: fabD.
  L-Aspartate <=> Oxaloacetate. L-Aspartate + 2-Oxoglutarate <=> Oxaloacetate + L-Glutamate (R00355, EC 2.6.1.1). Catalysed by aspartate aminotransferase: LCQ47_04335, LCQ47_07375.
  Phosphoenolpyruvate + Glycerone <=> Pyruvate + Glycerone phosphate (R01012, EC 2.7.1.121). Catalysed by phosphoenolpyruvate---glycerone phosphotransferase subunit DhaK: dhaK (LCQ47_09835).
  Pyruvate <=> Phosphoenolpyruvate. ATP + Pyruvate + H2O <=> AMP + Phosphoenolpyruvate + Orthophosphate (R00199, EC 2.7.9.2). Catalysed by pyruvate, water dikinase: ppsA (LCQ47_10320).
  Pyruvate <=> Phosphoenolpyruvate. ATP + Pyruvate <=> ADP + Phosphoenolpyruvate (R00200, EC 2.7.1.40). Catalysed by pyruvate kinase: pyk (LCQ47_07020), LCQ47_10225.
  Pyruvate <=> Acetyl-CoA. 2 Reduced ferredoxin + Acetyl-CoA + CO2 + 2 H+ <=> 2 Oxidized ferredoxin + Pyruvate + CoA (R01196, EC 1.2.7.1). Catalysed by pyruvate-ferredoxin/flavodoxin oxidoreductase: nifJ (LCQ47_00420), nifJ (LCQ47_04750), nifJ (LCQ47_09380).
  L-Tyrosine <=> 3-(4-Hydroxyphenyl)pyruvate. L-Tyrosine + 2-Oxoglutarate <=> 3-(4-Hydroxyphenyl)pyruvate + L-Glutamate (R00734, EC 2.6.1.1, 2.6.1.9). Catalysed by histidinol-phosphate aminotransferase: hisC; aspartate aminotransferase: LCQ47_04335, LCQ47_07375.
  Dimethylallyl diphosphate <=> tRNA containing 6-isopentenyladenosine. Dimethylallyl diphosphate + tRNA adenine <=> Diphosphate + tRNA containing 6-isopentenyladenosine (R01122, EC 2.5.1.75). Catalysed by tRNA dimethylallyltransferase: miaA (LCQ47_02930).
  (R)-2-Hydroxybutane-1,2,4-tricarboxylate <=> (Z)-But-1-ene-1,2,4-tricarboxylate. (R)-2-Hydroxybutane-1,2,4-tricarboxylate <=> (Z)-But-1-ene-1,2,4-tricarboxylate + H2O (R03444, EC 4.2.1.114). Catalysed by methanogen homoaconitase large subunit: LCQ47_06430.
  L-Glutamate <=> 2-Oxoglutarate. 2 L-Glutamate + NADP+ <=> L-Glutamine + 2-Oxoglutarate + NADPH + H+ (R00114, EC 1.4.1.13). Catalysed by glutamate synthase (NADPH) large chain: gltB (LCQ47_09095); glutamate synthase (NADPH) small chain: LCQ47_06375.
  L-Glutamate <=> L-Glutamyl 5-phosphate. ATP + L-Glutamate <=> ADP + L-Glutamyl 5-phosphate (R00239, EC 2.7.2.11). Catalysed by glutamate 5-kinase: proB (LCQ47_11235).
  N-Acetyl-L-glutamate <=> N-Acetyl-L-glutamate 5-phosphate. ATP + N-Acetyl-L-glutamate <=> ADP + N-Acetyl-L-glutamate 5-phosphate (R02649, EC 2.7.2.8). Catalysed by acetylglutamate kinase: argB (LCQ47_05770).
  3-Phospho-D-glycerate <=> 3-Phospho-D-glyceroyl phosphate. ATP + 3-Phospho-D-glycerate <=> ADP + 3-Phospho-D-glyceroyl phosphate (R01512, EC 2.7.2.3). Catalysed by phosphoglycerate kinase: LCQ47_05695.
  3-Phospho-D-glycerate <=> 3-Phosphonooxypyruvate. 3-Phospho-D-glycerate + NAD+ <=> 3-Phosphonooxypyruvate + NADH + H+ (R01513, EC 1.1.1.95). Catalysed by D-3-phosphoglycerate dehydrogenase / 2-oxoglutarate reductase: LCQ47_00615, LCQ47_08640, LCQ47_08785, LCQ47_09640, serA (LCQ47_09865).
  L-Serine <=> Pyruvate. L-Serine <=> Pyruvate + Ammonia (R00220, EC 4.3.1.17, 4.3.1.19). Catalysed by L-serine dehydratase: sdaAB (LCQ47_09185), sdaAA (LCQ47_09190); threonine dehydratase: ilvA (LCQ47_10980).
  L-Serine <=> O-Phospho-L-serine. O-Phospho-L-serine + H2O <=> L-Serine + Orthophosphate (R00582, EC 3.1.3.3). Catalysed by phosphoserine phosphatase: LCQ47_09870.
  O-Phospho-L-serine <=> 3-Phosphonooxypyruvate. O-Phospho-L-serine + 2-Oxoglutarate <=> 3-Phosphonooxypyruvate + L-Glutamate (R04173, EC 2.6.1.52). Catalysed by phosphoserine aminotransferase: serC (LCQ47_09860).
  L-Cystathionine <=> L-Homocysteine. L-Cystathionine + H2O <=> L-Homocysteine + Ammonia + Pyruvate (R01286, EC 4.4.1.13). Catalysed by cysteine-S-conjugate beta-lyase: LCQ47_07355; cysteine-S-conjugate beta-lyase: LCQ47_06130.
  L-Homocysteine <=> L-Methionine. 5-Methyltetrahydrofolate + L-Homocysteine <=> Tetrahydrofolate + L-Methionine (R00946, EC 2.1.1.13). Catalysed by 5-methyltetrahydrofolate--homocysteine methyltransferase: LCQ47_01835.
  2-(2'-Methylthio)ethylmalic acid <=> 3-(2'-Methylthio)ethylmalic acid (R08620, EC 4.2.1.170). Catalysed by 3-isopropylmalate/(R)-2-methylmalate dehydratase large subunit: leuC, LCQ47_06420.
  D-Glycerate <=> 2-Phospho-D-glycerate. D-Glycerate + ATP <=> 2-Phospho-D-glycerate + ADP (R08572, EC 2.7.1.165). Catalysed by glycerate 2-kinase: LCQ47_12045.
  2-Phospho-D-glycerate <=> Phosphoenolpyruvate. 2-Phospho-D-glycerate <=> Phosphoenolpyruvate + H2O (R00658, EC 4.2.1.11). Catalysed by enolase 1/2/3: eno (LCQ47_08410).
  2-Phospho-D-glycerate <=> 3-Phospho-D-glycerate (R01518, EC 5.4.2.12). Catalysed by 2,3-bisphosphoglycerate-independent phosphoglycerate mutase: gpmI (LCQ47_05705).
  Ammonia <=> Carbamoyl phosphate. ATP + Ammonia + HCO3- <=> ADP + Carbamoyl phosphate + H2O (R00150, EC 2.7.2.2). Catalysed by carbamate kinase: LCQ47_07175.
  Ammonia <=> L-Glutamine. L-Glutamine + H2O <=> L-Glutamate + Ammonia (R00256, EC 6.3.5.5). Catalysed by carbamoyl-phosphate synthase large subunit: carB; carbamoyl-phosphate synthase small subunit: LCQ47_05800.
  L-Proline <=> (S)-1-Pyrroline-5-carboxylate. L-Proline + NAD+ <=> (S)-1-Pyrroline-5-carboxylate + NADH + H+ (R01248, EC 1.5.1.2). Catalysed by pyrroline-5-carboxylate reductase: proC (LCQ47_10495).
  L-Proline <=> (S)-1-Pyrroline-5-carboxylate. L-Proline + NADP+ <=> (S)-1-Pyrroline-5-carboxylate + NADPH + H+ (R01251, EC 1.5.1.2). Catalysed by pyrroline-5-carboxylate reductase: proC.
  ATP + Glycerol <=> ADP + sn-Glycerol 3-phosphate (R00847, EC 2.7.1.30). Catalysed by glycerol kinase: glpK (LCQ47_02360), glpK (LCQ47_06970).
  Links D-Glyceraldehyde and D-Glycerate. D-Glyceraldehyde + NAD+ + H2O <=> D-Glycerate + NADH + H+ (R01752, EC 1.2.1.3). Catalysed by aldehyde dehydrogenase (NAD+): LCQ47_03465, LCQ47_11595.
  CDP-diacylglycerol <=> Phosphatidylserine. CDP-diacylglycerol + L-Serine <=> CMP + Phosphatidylserine (R01800, EC 2.7.8.8). Catalysed by CDP-diacylglycerol---serine O-phosphatidyltransferase: LCQ47_10360.
  Phosphatidylserine <=> Phosphatidylethanolamine. Phosphatidylserine <=> Phosphatidylethanolamine + CO2 (R02055, EC 4.1.1.65). Catalysed by phosphatidylserine decarboxylase: LCQ47_10355.
  Phosphatidate <=> CDP-diacylglycerol. CTP + Phosphatidate <=> Diphosphate + CDP-diacylglycerol (R01799, EC 2.7.7.41). Catalysed by phosphatidate cytidylyltransferase: LCQ47_02755.
  Phosphatidate <=> 1-Acyl-sn-glycerol 3-phosphate. Phosphatidate + CoA <=> 1-Acyl-sn-glycerol 3-phosphate + Acyl-CoA (R02241, EC 2.3.1.51). Catalysed by 1-acyl-sn-glycerol-3-phosphate acyltransferase: LCQ47_10100.
  L-Glutamate 5-semialdehyde <=> L-Glutamyl 5-phosphate. L-Glutamate 5-semialdehyde + Orthophosphate + NADP+ <=> L-Glutamyl 5-phosphate + NADPH + H+ (R03313, EC 1.2.1.41). Catalysed by glutamate-5-semialdehyde dehydrogenase: LCQ47_11240.
  N-Acetyl-L-glutamate 5-semialdehyde <=> N-Acetyl-L-glutamate 5-phosphate. N-Acetyl-L-glutamate 5-semialdehyde + Orthophosphate + NADP+ <=> N-Acetyl-L-glutamate 5-phosphate + NADPH + H+ (R03443, EC 1.2.1.38). Catalysed by N-acetyl-gamma-glutamyl-phosphate reductase: argC (LCQ47_05780).
  L-Ornithine <=> Putrescine. L-Ornithine <=> Putrescine + CO2 (R00670, EC 4.1.1.17). Catalysed by ornithine decarboxylase: speC (LCQ47_05760).
  S-Adenosylmethioninamine + Putrescine <=> Spermidine. S-Adenosylmethioninamine + Putrescine <=> 5'-Methylthioadenosine + Spermidine (R01920, EC 2.5.1.16). Catalysed by spermidine synthase: speE (LCQ47_05485).
  sn-Glycerol 3-phosphate <=> Glycerone phosphate. sn-Glycerol 3-phosphate + NAD+ <=> Glycerone phosphate + NADH + H+ (R00842, EC 1.1.1.94). Catalysed by glycerol-3-phosphate dehydrogenase (NAD(P)+): LCQ47_07760.
  sn-Glycerol 3-phosphate <=> Glycerone phosphate. sn-Glycerol 3-phosphate + NADP+ <=> Glycerone phosphate + NADPH + H+ (R00844, EC 1.1.1.94). Catalysed by glycerol-3-phosphate dehydrogenase (NAD(P)+): LCQ47_07760.
  sn-Glycerol 3-phosphate <=> Glycerone phosphate. sn-Glycerol 3-phosphate + FAD <=> Glycerone phosphate + FADH2 (R00848, EC 1.1.5.3). Catalysed by glycerol-3-phosphate dehydrogenase: LCQ47_06960.
  sn-Glycerol 3-phosphate <=> 1-Acyl-sn-glycerol 3-phosphate. Acyl phosphate + sn-Glycerol 3-phosphate <=> 1-Acyl-sn-glycerol 3-phosphate + Orthophosphate (R12241, EC 2.3.1.275). Catalysed by acyl phosphate:glycerol-3-phosphate acyltransferase: plsY (LCQ47_10115).
  D-Ribulose 5-phosphate <=> D-Xylulose 5-phosphate (R01529, EC 5.1.3.1). Catalysed by ribulose-phosphate 3-epimerase: rpe (LCQ47_02560).
  D-Fructose 6-phosphate <=> D-Fructose 1,6-bisphosphate. ATP + D-Fructose 6-phosphate <=> ADP + D-Fructose 1,6-bisphosphate (R00756, EC 2.7.1.11). Catalysed by 6-phosphofructokinase 1: pfkA (LCQ47_02010), LCQ47_04355.
  D-Fructose 1,6-bisphosphate <=> Glycerone phosphate + D-Glyceraldehyde 3-phosphate (R01068, EC 4.1.2.13). Catalysed by fructose-bisphosphate aldolase, class II: fba (LCQ47_01895).
  D-Glyceraldehyde 3-phosphate <=> Glycerone phosphate (R01015, EC 5.3.1.1). Catalysed by triosephosphate isomerase (TIM): LCQ47_05170, tpiA (LCQ47_05690).
  D-Glyceraldehyde 3-phosphate <=> 3-Phospho-D-glyceroyl phosphate. D-Glyceraldehyde 3-phosphate + Orthophosphate + NAD+ <=> 3-Phospho-D-glyceroyl phosphate + NADH + H+ (R01061, EC 1.2.1.12). Catalysed by glyceraldehyde 3-phosphate dehydrogenase (phosphorylating): gap (LCQ47_05710).
  D-Glyceraldehyde 3-phosphate + D-Fructose 6-phosphate <=> D-Erythrose 4-phosphate + D-Xylulose 5-phosphate. D-Fructose 6-phosphate + D-Glyceraldehyde 3-phosphate <=> D-Erythrose 4-phosphate + D-Xylulose 5-phosphate (R01067, EC 2.2.1.1). Catalysed by transketolase: LCQ47_02365, LCQ47_02370, LCQ47_04365, LCQ47_04370, LCQ47_08370, LCQ47_08375, tkt (LCQ47_09990), LCQ47_11565, LCQ47_11570.
  D-Glyceraldehyde 3-phosphate + Sedoheptulose 7-phosphate <=> D-Xylulose 5-phosphate + D-Ribose 5-phosphate. Sedoheptulose 7-phosphate + D-Glyceraldehyde 3-phosphate <=> D-Ribose 5-phosphate + D-Xylulose 5-phosphate (R01641, EC 2.2.1.1). Catalysed by transketolase: LCQ47_02365, LCQ47_02370, LCQ47_04365, LCQ47_04370, LCQ47_08370, LCQ47_08375, tkt, LCQ47_11565, LCQ47_11570.
  D-Ribose 5-phosphate <=> 5-Phospho-alpha-D-ribose 1-diphosphate. ATP + D-Ribose 5-phosphate <=> AMP + 5-Phospho-alpha-D-ribose 1-diphosphate (R01049, EC 2.7.6.1). Catalysed by ribose-phosphate pyrophosphokinase: LCQ47_09355.
  D-Ribose 5-phosphate <=> D-Ribulose 5-phosphate (R01056, EC 5.3.1.6). Catalysed by ribose 5-phosphate isomerase B: rpiB (LCQ47_04360), rpiB (LCQ47_10555).
  D-Fructose 6-phosphate <=> D-Fructose 1,6-bisphosphate. D-Fructose 1,6-bisphosphate + H2O <=> D-Fructose 6-phosphate + Orthophosphate (R00762, EC 3.1.3.11). Catalysed by fructose-1,6-bisphosphatase II: glpX (LCQ47_09880); fructose-1,6-bisphosphatase III: LCQ47_06060.
  L-2-Aminoadipate <=> 2-Oxoadipate. L-2-Aminoadipate + 2-Oxoglutarate <=> 2-Oxoadipate + L-Glutamate (R01939, EC 2.6.1.39). Catalysed by 2-aminoadipate transaminase: LCQ47_00130, LCQ47_00135.
  Indole <=> L-Tryptophan. L-Serine + Indole <=> L-Tryptophan + H2O (R00674, EC 4.2.1.20). Catalysed by tryptophan synthase alpha chain: trpA; tryptophan synthase beta chain: trpB.
  S-Adenosyl-L-methionine <=> S-Adenosylmethioninamine. S-Adenosyl-L-methionine + H+ <=> S-Adenosylmethioninamine + CO2 (R00178, EC 4.1.1.50). Catalysed by S-adenosylmethionine decarboxylase: LCQ47_00370, speD (LCQ47_02660).
  L-Arginine <=> Urea + L-Ornithine. L-Arginine + H2O <=> L-Ornithine + Urea (R00551, EC 3.5.3.1). Catalysed by arginase: LCQ47_04565.
  L-Arginine <=> Agmatine. L-Arginine <=> Agmatine + CO2 (R00566, EC 4.1.1.19). Catalysed by arginine decarboxylase: LCQ47_08510.
  Prephenate <=> 3-(4-Hydroxyphenyl)pyruvate. Prephenate + NAD+ <=> 3-(4-Hydroxyphenyl)pyruvate + CO2 + NADH + H+ (R01728, EC 1.3.1.12). Catalysed by prephenate dehydrogenase: LCQ47_09225.
  Isocitrate <=> 2-Oxoglutarate. Isocitrate + NAD+ <=> 2-Oxoglutarate + CO2 + NADH + H+ (R00709, EC 1.1.1.41). Catalysed by isocitrate dehydrogenase (NAD+): LCQ47_07750.
  (S)-Malate <=> Fumarate. (S)-Malate <=> Fumarate + H2O (R01082, EC 4.2.1.2). Catalysed by fumarate hydratase, class II: fumC (LCQ47_02420).
  D-Glucose 1-phosphate <=> alpha-D-Glucose 6-phosphate (R00959, EC 5.4.2.2). Catalysed by phosphoglucomutase: LCQ47_02115.
  alpha-D-Glucose 6-phosphate <=> beta-D-Glucose 6-phosphate (R02739, EC 5.3.1.9). Catalysed by glucose-6-phosphate isomerase: LCQ47_09685.
  6-Phospho-D-gluconate <=> D-Ribulose 5-phosphate. 6-Phospho-D-gluconate + NADP+ <=> D-Ribulose 5-phosphate + CO2 + NADPH + H+ (R01528, EC 1.1.1.44). Catalysed by 6-phosphogluconate dehydrogenase: gnd (LCQ47_01955).
  6-Phospho-D-gluconate <=> D-Ribulose 5-phosphate. 6-Phospho-D-gluconate + NAD+ <=> D-Ribulose 5-phosphate + CO2 + NADH + H+ (R10221, EC 1.1.1.343). Catalysed by 6-phosphogluconate dehydrogenase: gnd.
  alpha-D-Glucose 6-phosphate <=> beta-D-Fructose 6-phosphate (R02740, EC 5.3.1.9). Catalysed by glucose-6-phosphate isomerase: LCQ47_09685.
  alpha-D-Glucose 6-phosphate <=> D-Fructose 6-phosphate (R13199, EC 5.3.1.9). Catalysed by glucose-6-phosphate isomerase: LCQ47_09685.
  D-Glucose 1-phosphate <=> D-Glucose 6-phosphate (R08639, EC 5.4.2.2). Catalysed by phosphoglucomutase: LCQ47_02115.
  D-Glucose 6-phosphate <=> D-Glucose. ATP + D-Glucose <=> ADP + D-Glucose 6-phosphate (R00299, EC 2.7.1.1). Catalysed by hexokinase: LCQ47_08585, LCQ47_09000.
  D-Gluconic acid <=> 6-Phospho-D-gluconate. ATP + D-Gluconic acid <=> ADP + 6-Phospho-D-gluconate (R01737, EC 2.7.1.12). Catalysed by gluconokinase: LCQ47_01960.
  D-Glucose <=> D-Glucono-1,5-lactone. D-Glucose + Ubiquinone <=> D-Glucono-1,5-lactone + Ubiquinol (R06620, EC 1.1.5.2). Catalysed by quinoprotein glucose dehydrogenase: LCQ47_00620.
  D-Glucose 6-phosphate <=> D-Fructose 6-phosphate (R00771, EC 5.3.1.9). Catalysed by glucose-6-phosphate isomerase: LCQ47_09685.
  Starch <=> D-Glucose 1-phosphate. Starch + Orthophosphate <=> Amylose + D-Glucose 1-phosphate (R02111, EC 2.4.1.1). Catalysed by glycogen phosphorylase: LCQ47_02195.
  L-Homoserine <=> O-Succinyl-L-homoserine. Succinyl-CoA + L-Homoserine <=> CoA + O-Succinyl-L-homoserine (R01777, EC 2.3.1.46). Catalysed by homoserine O-succinyltransferase/O-acetyltransferase: metA (LCQ47_10565).
  L-Threonine <=> Glycine. L-Threonine <=> Glycine + Acetaldehyde (R00751, EC 4.1.2.48). Catalysed by threonine aldolase: LCQ47_03705.
  L-Threonine <=> 2-Oxobutanoate. L-Threonine <=> 2-Oxobutanoate + Ammonia (R00996, EC 4.3.1.19). Catalysed by threonine dehydratase: ilvA.
  Aminofructose 6-phosphate <=> Iminoerythrose 4-phosphate. Aminofructose 6-phosphate + D-Ribose 5-phosphate <=> Iminoerythrose 4-phosphate + Sedoheptulose 7-phosphate (R06590, EC 2.2.1.1). Catalysed by transketolase: LCQ47_02365, LCQ47_02370, LCQ47_04365, LCQ47_04370, LCQ47_08370, LCQ47_08375, tkt, LCQ47_11565, LCQ47_11570.
  AMP <=> ADP. ATP + AMP <=> 2 ADP (R00127, EC 2.7.4.3). Catalysed by adenylate kinase: LCQ47_05905.
  IMP <=> 1-(5'-Phosphoribosyl)-5-formamido-4-imidazolecarboxamide. IMP + H2O <=> 1-(5'-Phosphoribosyl)-5-formamido-4-imidazolecarboxamide (R01127, EC 3.5.4.10). Catalysed by phosphoribosylaminoimidazolecarboxamide formyltransferase / IMP cyclohydrolase: LCQ47_03970.
  IMP <=> Xanthosine 5'-phosphate. IMP + NAD+ + H2O <=> Xanthosine 5'-phosphate + NADH + H+ (R01130, EC 1.1.1.205). Catalysed by IMP dehydrogenase: guaB (LCQ47_10345).
  Xanthosine 5'-phosphate <=> Xanthine. Xanthosine 5'-phosphate + Diphosphate <=> Xanthine + 5-Phospho-alpha-D-ribose 1-diphosphate (R02142, EC 2.4.2.22, 2.4.2.8). Catalysed by hypoxanthine phosphoribosyltransferase: hpt (LCQ47_05325); xanthine phosphoribosyltransferase: LCQ47_08220.
  Xanthosine 5'-phosphate <=> Xanthosine. Xanthosine 5'-phosphate + H2O <=> Xanthosine + Orthophosphate (R02719, EC 3.1.3.5). Catalysed by 5'/3'-nucleotidase: surE (LCQ47_10370).
  Xanthosine <=> Xanthine. Xanthosine + Orthophosphate <=> Xanthine + alpha-D-Ribose 1-phosphate (R02297, EC 2.4.2.1). Catalysed by purine-nucleoside phosphorylase: deoD (LCQ47_03490).
  L-Asparagine <=> L-Aspartate. L-Asparagine + H2O <=> L-Aspartate + Ammonia (R00485, EC 3.5.1.1). Catalysed by L-asparaginase: LCQ47_10690.
  Sulfate <=> Adenylyl sulfate. ATP + Sulfate <=> Diphosphate + Adenylyl sulfate (R00529, EC 2.7.7.4). Catalysed by sulfate adenylyltransferase subunit 1: LCQ47_01145.
  Ethanol <=> Acetaldehyde. Ethanol + NAD+ <=> Acetaldehyde + NADH + H+ (R00754, EC 1.1.1.1). Catalysed by alcohol dehydrogenase: LCQ47_03805.
  5-Phosphoribosylamine <=> 5-Phospho-alpha-D-ribose 1-diphosphate. 5-Phosphoribosylamine + Diphosphate + L-Glutamate <=> L-Glutamine + 5-Phospho-alpha-D-ribose 1-diphosphate + H2O (R01072, EC 2.4.2.14). Catalysed by amidophosphoribosyltransferase: purF (LCQ47_02450).
  Butanoyl-CoA <=> Crotonoyl-CoA. Butanoyl-CoA + FAD <=> FADH2 + Crotonoyl-CoA (R01175, EC 1.3.8.1). Catalysed by butyryl-CoA dehydrogenase: LCQ47_06135, LCQ47_07605, LCQ47_09435, LCQ47_11725.
  beta-D-Glucose <=> beta-D-Glucose 6-phosphate. ATP + beta-D-Glucose <=> ADP + beta-D-Glucose 6-phosphate (R01600, EC 2.7.1.1). Catalysed by hexokinase: LCQ47_08585, LCQ47_09000.
  Apo-[acyl-carrier protein] <=> Acyl-carrier protein. CoA + Apo-[acyl-carrier protein] <=> Adenosine 3',5'-bisphosphate + Acyl-carrier protein (R01625, EC 2.7.8.7). Catalysed by holo-[acyl-carrier protein] synthase: acpS (LCQ47_11920).
  alpha-D-Glucose <=> alpha-D-Glucose 6-phosphate. ATP + alpha-D-Glucose <=> ADP + alpha-D-Glucose 6-phosphate (R01786, EC 2.7.1.1). Catalysed by hexokinase: LCQ47_08585, LCQ47_09000.
  N-Acetylornithine <=> N-Acetyl-L-glutamate 5-semialdehyde. N-Acetylornithine + 2-Oxoglutarate <=> N-Acetyl-L-glutamate 5-semialdehyde + L-Glutamate (R02283, EC 2.6.1.11). Catalysed by acetylornithine/N-succinyldiaminopimelate aminotransferase: LCQ47_05765.
  (S)-3-Hydroxybutanoyl-CoA <=> Crotonoyl-CoA. (S)-3-Hydroxybutanoyl-CoA <=> Crotonoyl-CoA + H2O (R03026, EC 4.2.1.150). Catalysed by short-chain-enoyl-CoA hydratase: LCQ47_07610, LCQ47_11385.
  (S)-2-Methylbutanoyl-CoA <=> 2-Methylbut-2-enoyl-CoA. (S)-2-Methylbutanoyl-CoA + Acceptor <=> 2-Methylbut-2-enoyl-CoA + Reduced acceptor (R03172, EC 1.3.8.1). Catalysed by butyryl-CoA dehydrogenase: LCQ47_06135, LCQ47_07605, LCQ47_09435, LCQ47_11725.
  5-Phosphoribosylamine <=> 5'-Phosphoribosylglycinamide. ATP + 5-Phosphoribosylamine + Glycine <=> ADP + Orthophosphate + 5'-Phosphoribosylglycinamide (R04144, EC 6.3.4.13). Catalysed by phosphoribosylamine---glycine ligase: purD (LCQ47_02430).
  5'-Phosphoribosylglycinamide <=> 5'-Phosphoribosyl-N-formylglycinamide. 10-Formyltetrahydrofolate + 5'-Phosphoribosylglycinamide <=> Tetrahydrofolate + 5'-Phosphoribosyl-N-formylglycinamide (R04325, EC 2.1.2.2). Catalysed by phosphoribosylglycinamide formyltransferase 1: purN (LCQ47_02440).
  5'-Phosphoribosyl-N-formylglycinamide <=> 2-(Formamido)-N1-(5'-phosphoribosyl)acetamidine. ATP + 5'-Phosphoribosyl-N-formylglycinamide + L-Glutamine + H2O <=> ADP + Orthophosphate + 2-(Formamido)-N1-(5'-phosphoribosyl)acetamidine + L-Glutamate (R04463, EC 6.3.5.3). Catalysed by phosphoribosylformylglycinamidine synthase: LCQ47_08225.
  2-(Formamido)-N1-(5'-phosphoribosyl)acetamidine <=> Aminoimidazole ribotide. ATP + 2-(Formamido)-N1-(5'-phosphoribosyl)acetamidine <=> ADP + Orthophosphate + Aminoimidazole ribotide (R04208, EC 6.3.3.1). Catalysed by phosphoribosylformylglycinamidine cyclo-ligase: purM (LCQ47_02445).
  5-Carboxyamino-1-(5-phospho-D-ribosyl)imidazole <=> 1-(5-Phospho-D-ribosyl)-5-amino-4-imidazolecarboxylate (R07405, EC 5.4.99.18). Catalysed by 5-(carboxyamino)imidazole ribonucleotide mutase: purE (LCQ47_02455).
  1-(5-Phospho-D-ribosyl)-5-amino-4-imidazolecarboxylate <=> 1-(5'-Phosphoribosyl)-5-amino-4-(N-succinocarboxamide)-imidazole. ATP + 1-(5-Phospho-D-ribosyl)-5-amino-4-imidazolecarboxylate + L-Aspartate <=> ADP + Orthophosphate + 1-(5'-Phosphoribosyl)-5-amino-4-(N-succinocarboxamide)-imidazole (R04591, EC 6.3.2.6). Catalysed by phosphoribosylaminoimidazole-succinocarboxamide synthase: LCQ47_02820.
  1-(5'-Phosphoribosyl)-5-amino-4-(N-succinocarboxamide)-imidazole <=> 1-(5'-Phosphoribosyl)-5-amino-4-imidazolecarboxamide. 1-(5'-Phosphoribosyl)-5-amino-4-(N-succinocarboxamide)-imidazole <=> Fumarate + 1-(5'-Phosphoribosyl)-5-amino-4-imidazolecarboxamide (R04559, EC 4.3.2.2). Catalysed by adenylosuccinate lyase: purB (LCQ47_06820).
  1-(5'-Phosphoribosyl)-5-amino-4-imidazolecarboxamide <=> 1-(5'-Phosphoribosyl)-5-formamido-4-imidazolecarboxamide. 10-Formyltetrahydrofolate + 1-(5'-Phosphoribosyl)-5-amino-4-imidazolecarboxamide <=> Tetrahydrofolate + 1-(5'-Phosphoribosyl)-5-formamido-4-imidazolecarboxamide (R04560, EC 2.1.2.3). Catalysed by phosphoribosylaminoimidazolecarboxamide formyltransferase / IMP cyclohydrolase: LCQ47_03970.
  Homoisocitrate <=> (Z)-But-1-ene-1,2,4-tricarboxylate. Homoisocitrate <=> (Z)-But-1-ene-1,2,4-tricarboxylate + H2O (R04371, EC 4.2.1.114). Catalysed by methanogen homoaconitase large subunit: LCQ47_06430.
  UDP-glucose <=> D-Glucose 1-phosphate. UTP + D-Glucose 1-phosphate <=> Diphosphate + UDP-glucose (R00289, EC 2.7.7.9). Catalysed by UTP--glucose-1-phosphate uridylyltransferase: galU (LCQ47_02245), galU (LCQ47_10710).
  D-Fructose <=> D-Fructose 6-phosphate. ATP + D-Fructose <=> ADP + D-Fructose 6-phosphate (R00760, EC 2.7.1.1). Catalysed by hexokinase: LCQ47_08585, LCQ47_09000.
  Sucrose <=> D-Fructose. Sucrose + H2O <=> D-Fructose + D-Glucose (R00801, EC 3.2.1.20). Catalysed by alpha-glucosidase: LCQ47_08600.

[Other genes on the map]
  plsX (LCQ47_04910): phosphate acyltransferase PlsX [K03621; EC 2.3.1.274]
  LCQ47_00295: carbon-nitrogen hydrolase family protein [K12251; EC 3.5.1.53]

[Modules complete in this genome]
  Lysine biosynthesis, DAP aminotransferase pathway, aspartate => lysine (M00527)
  Cysteine biosynthesis, serine => cysteine (M00021)
  Tryptophan biosynthesis, chorismate => tryptophan (M00023)
  Threonine biosynthesis, aspartate => homoserine => threonine (M00018)
  Leucine biosynthesis, 2-oxoisovalerate => 2-oxoisocaproate (M00432)
  dTDP-L-Rha biosynthesis, Glc-1P => dTDP-L-Rha (M00793)

[Related pathways]
  Glycolysis / Gluconeogenesis; Citrate cycle (TCA cycle); Pentose phosphate pathway; Ascorbate and aldarate metabolism; Arginine biosynthesis; Purine metabolism; Alanine, aspartate and glutamate metabolism; Glycine, serine and threonine metabolism; Monobactam biosynthesis; Cysteine and methionine metabolism; Valine, leucine and isoleucine degradation; Valine, leucine and isoleucine biosynthesis; Lysine biosynthesis; Carbapenem biosynthesis; Histidine metabolism; Tryptophan metabolism; Phenylalanine, tyrosine and tryptophan biosynthesis; Novobiocin biosynthesis; Cyanoamino acid metabolism; Starch and sucrose metabolism; Streptomycin biosynthesis; Polyketide sugar unit biosynthesis; Acarbose and validamycin biosynthesis; Glycerophospholipid metabolism; Glyoxylate and dicarboxylate metabolism; Butanoate metabolism; Riboflavin metabolism; Pantothenate and CoA biosynthesis; Porphyrin metabolism; Terpenoid backbone biosynthesis
